One subsystem of bin_151 (hariszaf/microbetag), a genome-scale metabolic model of an organism or community that the file does not name: 140 reactions and 99 genes.
The model file names no subsystems; reactions are grouped by the subsystem or pathway that their identifiers have in BiGG, VMH, KEGG or MetaCyc, so a group may be only a fragment of its pathway.

- 3 AMP [extracellular space] + H+ [extracellular space] → 3 AMP [cytosol] + H+ [cytosol]. 3  AMP transport inout via proton symport, no gene assigned.
- 3 CMP [extracellular space] + H+ [extracellular space] → 3 CMP [cytosol] + H+ [cytosol]. 3  CMP transport in via proton symport, no gene assigned.
- 3 UMP [extracellular space] + H+ [extracellular space] → 3 UMP [cytosol] + H+ [cytosol]. 3  UMP transport in via proton symport, no gene assigned.
- 5-Methylthio-D-ribose [extracellular space] + H+ [extracellular space] → 5-Methylthio-D-ribose [cytosol] + H+ [cytosol]. 5 Methylthio D ribose transport inout via proton symport, no gene assigned.
- N-Acetyl-D-glucosamine [extracellular space] + Phosphoenolpyruvate [cytosol] → N-Acetyl-D-glucosamine 6-phosphate [cytosol] + Pyruvate [cytosol]. N-Acetyl-D-glucosamine transport via PEP:Pyr PTS, encoded by bin_151_peg_467.
- N-Acetyl-D-mannosamine [extracellular space] + H+ [extracellular space] → N-Acetyl-D-mannosamine [cytosol] + H+ [cytosol]. N acetyl D mannosamine proton symport, no gene assigned.
- Ala-Gln [extracellular space] + ATP [cytosol] + H2O [cytosol] → ADP [cytosol] + Ala-Gln [cytosol] + H+ [cytosol] + Phosphate [cytosol]. Dipeptide transport via ABC system ala-gln, no gene assigned.
- L-alanylglycine [extracellular space] + ATP [cytosol] + H2O [cytosol] → ADP [cytosol] + L-alanylglycine [cytosol] + H+ [cytosol] + Phosphate [cytosol]. Dipeptide transport via ABC system ala-gly, no gene assigned.
- Ala-His [extracellular space] + ATP [cytosol] + H2O [cytosol] → ADP [cytosol] + Ala-His [cytosol] + H+ [cytosol] + Phosphate [cytosol]. Dipeptide transport via ABC system ala-his, no gene assigned.
- Ala-Leu [extracellular space] + ATP [cytosol] + H2O [cytosol] → ADP [cytosol] + Ala-Leu [cytosol] + H+ [cytosol] + Phosphate [cytosol]. Dipeptide transport via ABC system ala-leu, no gene assigned.
- Ala-L-Thr-L [extracellular space] + ATP [cytosol] + H2O [cytosol] → ADP [cytosol] + Ala-L-Thr-L [cytosol] + H+ [cytosol] + Phosphate [cytosol]. Dipeptide transport via ABC system ala-thr, no gene assigned.
- L-Alanine [extracellular space] + ATP [cytosol] + H2O [cytosol] → ADP [cytosol] + L-Alanine [cytosol] + H+ [cytosol] + Phosphate [cytosol]. L-alanine transport via ABC system, encoded by bin_151_peg_1438 or (bin_151_peg_1646 and bin_151_peg_2767).
- L-Aspartate [extracellular space] + ATP [cytosol] + H2O [cytosol] → ADP [cytosol] + L-Aspartate [cytosol] + H+ [cytosol] + Phosphate [cytosol]. L-aspartate transport via ABC system (EC 3.6.3.21), encoded by bin_151_peg_1322 or bin_151_peg_1438.
- L-Aspartate [extracellular space] + H+ [extracellular space] → L-Aspartate [cytosol] + H+ [cytosol]. L aspartate reversible transport via proton symport, encoded by bin_151_peg_1224.
- ATP [cytosol] + Calcium [cytosol] + H2O [cytosol] → ADP [cytosol] + Calcium [extracellular space] + H+ [cytosol] + Phosphate [cytosol]. Calcium efflux  via ABC system (EC 3.6.3.8), encoded by bin_151_peg_2187.
- ATP [cytosol] + Cadmium [cytosol] + H2O [cytosol] → ADP [cytosol] + Cadmium [extracellular space] + H+ [cytosol] + Phosphate [cytosol]. Cadmium transport out via ABC system (EC 3.6.3.3, 3.6.3.46), encoded by bin_151_peg_2032.
- ATP [cytosol] + Cellulose (n=6 repeating units) [extracellular space] + H2O [cytosol] → ADP [cytosol] + Cellulose (n=6 repeating units) [cytosol] + H+ [cytosol] + Phosphate [cytosol]. Oligo-cellulose (6) transport via ABC system, encoded by bin_151_peg_2314 and bin_151_peg_2315 and bin_151_peg_936 and bin_151_peg_937 and bin_151_peg_938.
- ATP [cytosol] + Cellobiose [extracellular space] + H2O [cytosol] → ADP [cytosol] + Cellobiose [cytosol] + H+ [cytosol] + Phosphate [cytosol]. Cellobiose transport via ATP transporter, encoded by (bin_151_peg_1843 and bin_151_peg_1844) or (bin_151_peg_2314 and bin_151_peg_2315 and bin_151_peg_936 and bin_151_peg_937 and bin_151_peg_938).
- ATP [cytosol] + Cellulose (n=4 repeating units) [extracellular space] + H2O [cytosol] → ADP [cytosol] + Cellulose (n=4 repeating units) [cytosol] + H+ [cytosol] + Phosphate [cytosol]. Oligo-cellulose transport via ABC system, encoded by bin_151_peg_2314 and bin_151_peg_2315 and bin_151_peg_936 and bin_151_peg_937 and bin_151_peg_938.
- ATP [cytosol] + Choline sulfate [extracellular space] + H2O [cytosol] → ADP [cytosol] + Choline sulfate [cytosol] + H+ [cytosol] + Phosphate [cytosol]. Choline sulfate transport in via ABC system, encoded by bin_151_peg_1260 or bin_151_peg_1322.
- Citrate [cytosol] + H+ [extracellular space] → Citrate [extracellular space] + H+ [cytosol]. Citrate transport out via proton antiport, no gene assigned.
- ATP [cytosol] + Co2+ [extracellular space] + H2O [cytosol] → ADP [cytosol] + Co2+ [cytosol] + H+ [cytosol] + Phosphate [cytosol]. Cobalt transport via ABC system, encoded by bin_151_peg_1500 or (bin_151_peg_504 and bin_151_peg_505 and bin_151_peg_506).
- ATP [cytosol] + L-Carnitine [extracellular space] + H2O [cytosol] → ADP [cytosol] + L-Carnitine [cytosol] + H+ [cytosol] + Phosphate [cytosol]. L-carnitine transport via ABC system, encoded by bin_151_peg_1260 or bin_151_peg_1322.
- ATP [cytosol] + L-Cystathionine [extracellular space] + H2O [cytosol] → ADP [cytosol] + L-Cystathionine [cytosol] + H+ [cytosol] + Phosphate [cytosol]. L cystine transport via ABC system, no gene assigned.
- ATP [cytosol] + L-Cysteine [extracellular space] + H2O [cytosol] → ADP [cytosol] + L-Cysteine [cytosol] + H+ [cytosol] + Phosphate [cytosol]. L-cysteine transport via ABC system (EC 3.6.3.21), encoded by bin_151_peg_1322 or bin_151_peg_1438.
- Chloride [extracellular space] ⇌ Chloride [cytosol]. Major Facilitator(MFS) TCDB:2.A.1.14.6, encoded by bin_151_peg_1241.
- D-Alanine [extracellular space] + H+ [extracellular space] → D-Alanine [cytosol] + H+ [cytosol]. D-alanine transport via proton symport, encoded by bin_151_peg_981.
- Dodecanoate (n-C12:0) [periplasm] + H+ [periplasm] → Dodecanoate (n-C12:0) [cytosol] + H+ [cytosol]. Dodecanoate transport via proton symport, no gene assigned.
- Dextrin [extracellular space] + H+ [extracellular space] → Dextrin [cytosol] + H+ [cytosol]. Dextrin transport in via proton symport, no gene assigned.
- Ala L asp L [extracellular space] + ATP [cytosol] + H2O [cytosol] → ADP [cytosol] + Ala L asp L [cytosol] + H+ [cytosol] + Phosphate [cytosol]. Dipeptide transport via ABC system  ala asp, encoded by bin_151_peg_1189 and bin_151_peg_543 and bin_151_peg_765.
- ATP [cytosol] + Gly glu L [extracellular space] + H2O [cytosol] → ADP [cytosol] + Gly glu L [cytosol] + H+ [cytosol] + Phosphate [cytosol]. Dipeptide transport via ABC system  gly glu, encoded by bin_151_peg_1189 and bin_151_peg_543 and bin_151_peg_765.
- ATP [cytosol] + H2O [cytosol] + Met L ala L C8H16N2O3S [extracellular space] → ADP [cytosol] + H+ [cytosol] + Met L ala L C8H16N2O3S [cytosol] + Phosphate [cytosol]. Dipeptide transport via ABC system  met ala, encoded by bin_151_peg_1189 and bin_151_peg_543 and bin_151_peg_765.
- ATP [cytosol] + Gly asp L [extracellular space] + H2O [cytosol] → ADP [cytosol] + Gly asp L [cytosol] + H+ [cytosol] + Phosphate [cytosol]. Dipeptide transport via ABC system  gly asp, encoded by bin_151_peg_1189 and bin_151_peg_543 and bin_151_peg_765.
- ATP [cytosol] + Gly pro L C7H12N2O3 [extracellular space] + H2O [cytosol] → ADP [cytosol] + Gly pro L C7H12N2O3 [cytosol] + H+ [cytosol] + Phosphate [cytosol]. Dipeptide transport via ABC system  gly pro L, encoded by bin_151_peg_1189 and bin_151_peg_543 and bin_151_peg_765.
- ATP [cytosol] + Cys Gly [extracellular space] + H2O [cytosol] → ADP [cytosol] + Cys Gly [cytosol] + H+ [cytosol] + Phosphate [cytosol]. Dipeptide transport via ABC system  cgly, encoded by bin_151_peg_1189 and bin_151_peg_543 and bin_151_peg_765.
- Ala L glu L [extracellular space] + ATP [cytosol] + H2O [cytosol] → ADP [cytosol] + Ala L glu L [cytosol] + H+ [cytosol] + Phosphate [cytosol]. Dipeptide transport via ABC system  ala glu, encoded by bin_151_peg_1189 and bin_151_peg_543 and bin_151_peg_765.
- ATP [cytosol] + Gly asn L [extracellular space] + H2O [cytosol] → ADP [cytosol] + Gly asn L [cytosol] + H+ [cytosol] + Phosphate [cytosol]. Dipeptide transport via ABC system  gly asn, encoded by bin_151_peg_1189 and bin_151_peg_543 and bin_151_peg_765.
- H+ [extracellular space] + D-Serine [extracellular space] → H+ [cytosol] + D-Serine [cytosol]. D-serine transport via proton symport, encoded by bin_151_peg_981.
- DTMP [extracellular space] + H+ [extracellular space] → DTMP [cytosol] + H+ [cytosol]. DTMP transport inout via proton symport, no gene assigned.
- ATP [cytosol] + Fe2+ [extracellular space] + H2O [cytosol] → ADP [cytosol] + Fe2+ [cytosol] + H+ [cytosol] + Phosphate [cytosol]. Iron (II) transport via ABC system, encoded by bin_151_peg_1494 or bin_151_peg_2102 or bin_151_peg_801.
- ATP [cytosol] + Iron (Fe3+) [extracellular space] + H2O [cytosol] → ADP [cytosol] + Iron (Fe3+) [cytosol] + H+ [cytosol] + Phosphate [cytosol]. Iron (III) transport via ABC system (EC 3.6.3.30), encoded by bin_151_peg_2205 or bin_151_peg_2541 or bin_151_peg_800 or bin_151_peg_801 or (bin_151_peg_2541 and bin_151_peg_800) or (bin_151_peg_800 and bin_151_peg_801).
- Folate [extracellular space] + H+ [extracellular space] → Folate [cytosol] + H+ [cytosol]. Folate transport via proton simport, no gene assigned.
- Formate [extracellular space] + H+ [extracellular space] → Formate [cytosol] + H+ [cytosol]. Formate transport in via proton symport, encoded by bin_151_peg_392.
- Fumarate [extracellular space] + H+ [extracellular space] → Fumarate [cytosol] + H+ [cytosol]. Fumarate reversible transport via symport, encoded by bin_151_peg_1224.
- ATP [cytosol] + D-Galactose [extracellular space] + H2O [cytosol] → ADP [cytosol] + D-Galactose [cytosol] + H+ [cytosol] + Phosphate [cytosol]. D-galactose transport via ABC system (EC 3.6.3.17), encoded by bin_151_peg_1625.
- ATP [cytosol] + D-Glucose [extracellular space] + H2O [cytosol] → ADP [cytosol] + D-Glucose [cytosol] + H+ [cytosol] + Phosphate [cytosol]. D-glucose transport via ABC system (EC 3.6.3.17), encoded by bin_151_peg_1625 or bin_151_peg_756 or (bin_151_peg_2022 and bin_151_peg_757).
- ATP [cytosol] + L-Glutamine [extracellular space] + H2O [cytosol] → ADP [cytosol] + L-Glutamine [cytosol] + H+ [cytosol] + Phosphate [cytosol]. L-glutamine transport via ABC system (EC 3.6.3.21), encoded by bin_151_peg_1322 or bin_151_peg_1438.
- ATP [cytosol] + L-Glutamate [extracellular space] + H2O [cytosol] → ADP [cytosol] + L-Glutamate [cytosol] + H+ [cytosol] + Phosphate [cytosol]. L-glutamate transport via ABC system (EC 3.6.3.21), encoded by bin_151_peg_1322 or bin_151_peg_1438.
- L-Glutamate [extracellular space] + H+ [extracellular space] → L-Glutamate [cytosol] + H+ [cytosol]. L glutamate transport via proton symport  reversible, encoded by bin_151_peg_1224.
- L-Glutamate [extracellular space] + Sodium [extracellular space] → L-Glutamate [cytosol] + Sodium [cytosol]. Na+/glutamate symport, encoded by bin_151_peg_1224.
- ATP [cytosol] + Glycine betaine [extracellular space] + H2O [cytosol] → ADP [cytosol] + Glycine betaine [cytosol] + H+ [cytosol] + Phosphate [cytosol]. Glycine betaine transport via ABC system, encoded by bin_151_peg_1260 or bin_151_peg_1322 or bin_151_peg_529 or (bin_151_peg_527 and bin_151_peg_529 and bin_151_peg_918).
- Glycine betaine [extracellular space] + H+ [extracellular space] → Glycine betaine [cytosol] + H+ [cytosol]. Glycine betaine transport via proton symport, reversible, encoded by bin_151_peg_2272.
- ATP [cytosol] + Glycerol 3-phosphate [extracellular space] + H2O [cytosol] → ADP [cytosol] + Glycerol 3-phosphate [cytosol] + H+ [cytosol] + Phosphate [cytosol]. Sn-Glycerol 3-phosphate transport via ABC system (EC 3.6.3.20), encoded by bin_151_peg_756.
- ATP [cytosol] + Gly-Cys [extracellular space] + H2O [cytosol] → ADP [cytosol] + Gly-Cys [cytosol] + Phosphate [cytosol]. Gly-Cys ABC transporters, no gene assigned.
- ATP [cytosol] + Gly-Gln [extracellular space] + H2O [cytosol] → ADP [cytosol] + Gly-Gln [cytosol] + H+ [cytosol] + Phosphate [cytosol]. Dipeptide transport via ABC system gly-gln, no gene assigned.
- ATP [cytosol] + Glycine-glycine-glutamine tripeptide [extracellular space] + H2O [cytosol] → ADP [cytosol] + Glycine-glycine-glutamine tripeptide [cytosol] + H+ [cytosol] + Phosphate [cytosol]. Tripeptide transport, no gene assigned.
- ATP [cytosol] + Gly-Leu [extracellular space] + H2O [cytosol] → ADP [cytosol] + Gly-Leu [cytosol] + Phosphate [cytosol]. Gly-Leu ABC transporters, no gene assigned.
- ATP [cytosol] + Gly-Met [extracellular space] + H2O [cytosol] → ADP [cytosol] + Gly-Met [cytosol] + H+ [cytosol] + Phosphate [cytosol]. Dipeptide transport via ABC system gly-met, no gene assigned.
- ATP [cytosol] + Gly-Phe [extracellular space] + H2O [cytosol] → ADP [cytosol] + Gly-Phe [cytosol] + Phosphate [cytosol]. Gly-Phe ABC transporters, no gene assigned.
- ATP [cytosol] + Gly-Tyr [extracellular space] + H2O [cytosol] → ADP [cytosol] + Gly-Tyr [cytosol] + Phosphate [cytosol]. Gly-Try ABC transporters, no gene assigned.
- GMP [extracellular space] + H+ [extracellular space] → GMP [cytosol] + H+ [cytosol]. GMP transport inout via proton symport, no gene assigned.
- ATP [cytosol] + Reduced glutathione [extracellular space] + H2O [cytosol] → ADP [cytosol] + Reduced glutathione [cytosol] + H+ [cytosol] + Phosphate [cytosol]. Glutathione transport, encoded by bin_151_peg_1190 or bin_151_peg_1322.
- Hydrogen sulfide [cytosol] ⇌ Hydrogen sulfide [extracellular space]. H2s transport (diffusion), spontaneous (no gene).
- ATP [cytosol] + H2O [cytosol] + Bicarbonate [extracellular space] → ADP [cytosol] + H+ [cytosol] + Bicarbonate [cytosol] + Phosphate [cytosol]. Bicarbonate transport via ABC, encoded by bin_151_peg_117 and bin_151_peg_876.
- H+ [periplasm] + Hexadecanoate (n-C16:0) [periplasm] → H+ [cytosol] + Hexadecanoate (n-C16:0) [cytosol]. Hexadecanoate transport via proton symport, no gene assigned.
- ATP [cytosol] + H2O [cytosol] + L-Histidine [extracellular space] → ADP [cytosol] + H+ [cytosol] + L-Histidine [cytosol] + Phosphate [cytosol]. L-histidine transport via ABC system (EC 3.6.3.21), encoded by bin_151_peg_1438.
- Sodium [extracellular space] + Succinate [extracellular space] → Sodium [cytosol] + Succinate [cytosol]. Na+/succinate symporter, encoded by bin_151_peg_2467.
- 4-Hydroxyphenylacetate [extracellular space] + H+ [extracellular space] → 4-Hydroxyphenylacetate [cytosol] + H+ [cytosol]. Ydroxyphenylacetate transport in via proton symporter, no gene assigned.
- ATP [cytosol] + H2O [cytosol] + L-Isoleucine [extracellular space] → ADP [cytosol] + H+ [cytosol] + L-Isoleucine [cytosol] + Phosphate [cytosol]. L-isoleucine transport via ABC system, encoded by bin_151_peg_1438 or (bin_151_peg_1646 and bin_151_peg_2767).
- Potassium [extracellular space] ⇌ Potassium [cytosol]. Potassium transport via uniport (facilitated diffusion), encoded by bin_151_peg_1238 or bin_151_peg_200.
- L-Cysteate [extracellular space] + ATP [cytosol] + H2O [cytosol] → L-Cysteate [cytosol] + ADP [cytosol] + H+ [cytosol] + Phosphate [cytosol]. Cysteate transport via ABC system, encoded by bin_151_peg_885 and bin_151_peg_886.
- ATP [cytosol] + H2O [cytosol] + L-Leucine [extracellular space] → ADP [cytosol] + H+ [cytosol] + L-Leucine [cytosol] + Phosphate [cytosol]. L-leucine transport via ABC system, encoded by bin_151_peg_1438 or (bin_151_peg_1646 and bin_151_peg_2767).
- H+ [extracellular space] + Lipoate [extracellular space] → H+ [cytosol] + Lipoate [cytosol]. Lipoate transport via proton symport, no gene assigned.
- ATP [cytosol] + H2O [cytosol] + Lysine-glutamine-glycine tripeptide [extracellular space] → ADP [cytosol] + H+ [cytosol] + Lysine-glutamine-glycine tripeptide [cytosol] + Phosphate [cytosol]. Tripeptide transport, no gene assigned.
- ATP [cytosol] + H2O [cytosol] + Maltoheptaose [extracellular space] → ADP [cytosol] + H+ [cytosol] + Maltoheptaose [cytosol] + Phosphate [cytosol]. MALTHPabc, encoded by bin_151_peg_2022 and bin_151_peg_757.
- ATP [cytosol] + H2O [cytosol] + Maltohexaose [extracellular space] → ADP [cytosol] + H+ [cytosol] + Maltohexaose [cytosol] + Phosphate [cytosol]. Maltohexaose transport via ABC system, encoded by bin_151_peg_2022.
- ATP [cytosol] + H2O [cytosol] + Maltotriose [extracellular space] → ADP [cytosol] + H+ [cytosol] + Maltotriose [cytosol] + Phosphate [cytosol]. Maltotriose transport via ABC system (EC 3.6.3), encoded by bin_151_peg_1625 or bin_151_peg_2022.
- ATP [cytosol] + H2O [cytosol] + Maltose [extracellular space] → ADP [cytosol] + H+ [cytosol] + Maltose [cytosol] + Phosphate [cytosol]. Maltose transport via ABC system (EC 3.6.3.19), encoded by bin_151_peg_1625 or bin_151_peg_2022 or bin_151_peg_756 or (bin_151_peg_2022 and bin_151_peg_757).
- H+ [extracellular space] + L-Malate [extracellular space] → H+ [cytosol] + L-Malate [cytosol]. L malate reversible transport via proton symport, encoded by bin_151_peg_1224.
- L-Malate [extracellular space] + Sodium [extracellular space] → L-Malate [cytosol] + Sodium [cytosol]. Namalate symporter, encoded by bin_151_peg_2467.
- ATP [cytosol] + H2O [cytosol] + Mannobiose (beta-1,4) [extracellular space] → ADP [cytosol] + H+ [cytosol] + Mannobiose (beta-1,4) [cytosol] + Phosphate [cytosol]. Mannobiose transport via ABC transporter, encoded by bin_151_peg_2314 and bin_151_peg_2315 and bin_151_peg_936 and bin_151_peg_937 and bin_151_peg_938.
- ATP [cytosol] + H2O [cytosol] + Mannotriose (beta-1,4) [extracellular space] → ADP [cytosol] + H+ [cytosol] + Mannotriose (beta-1,4) [cytosol] + Phosphate [cytosol]. Mannotriose transport via ABC transporter, encoded by bin_151_peg_2314 and bin_151_peg_2315 and bin_151_peg_936 and bin_151_peg_937 and bin_151_peg_938.
- ATP [cytosol] + H2O [cytosol] + Mannotetraose [extracellular space] → ADP [cytosol] + H+ [cytosol] + Mannotetraose [cytosol] + Phosphate [cytosol]. Mannotetraose transport via ABC transporter, encoded by bin_151_peg_2314 and bin_151_peg_2315 and bin_151_peg_936 and bin_151_peg_937 and bin_151_peg_938.
- ATP [cytosol] + H2O [cytosol] + Melibiose [extracellular space] → ADP [cytosol] + H+ [cytosol] + Melibiose [cytosol] + Phosphate [cytosol]. Melibiose transport via ABC system (import), encoded by bin_151_peg_1625.
- ATP [cytosol] + H2O [cytosol] + D-Methionine [extracellular space] → ADP [cytosol] + H+ [cytosol] + D-Methionine [cytosol] + Phosphate [cytosol]. D-methionine transport via ABC system, encoded by bin_151_peg_2486 or bin_151_peg_2487 or (bin_151_peg_1438 and bin_151_peg_2459).
- ATP [cytosol] + H2O [cytosol] + L methionine R oxide [extracellular space] → ADP [cytosol] + H+ [cytosol] + L methionine R oxide [cytosol] + Phosphate [cytosol]. L methionine R oxide transport via ABC system, encoded by bin_151_peg_2487.
- ATP [cytosol] + H2O [cytosol] + L Methionine S oxide [extracellular space] → ADP [cytosol] + H+ [cytosol] + L Methionine S oxide [cytosol] + Phosphate [cytosol]. L methionine S oxide transport via ABC system, encoded by bin_151_peg_2487.
- ATP [cytosol] + H2O [cytosol] + L-Methionine [extracellular space] → ADP [cytosol] + H+ [cytosol] + L-Methionine [cytosol] + Phosphate [cytosol]. L-methionine transport via ABC system, encoded by bin_151_peg_1438 or bin_151_peg_2486 or bin_151_peg_2487.
- Fumarate [extracellular space] + Sodium [extracellular space] → Fumarate [cytosol] + Sodium [cytosol]. Na+/fumarate symporter, encoded by bin_151_peg_2467.
- ATP [cytosol] + H2O [cytosol] + Magnesium [extracellular space] → ADP [cytosol] + H+ [cytosol] + Magnesium [cytosol] + Phosphate [cytosol]. Magnesium transport via ABC system (EC 3.6.3.2), no gene assigned.
- ATP [cytosol] + H2O [cytosol] + Manganese [extracellular space] → ADP [cytosol] + H+ [cytosol] + Manganese [cytosol] + Phosphate [cytosol]. Manganese transport via ABC system (EC 3.6.3.35), encoded by bin_151_peg_943 or (bin_151_peg_396 and bin_151_peg_397 and bin_151_peg_5).
- ATP [cytosol] + H2O [cytosol] + Molybdate [extracellular space] → ADP [cytosol] + H+ [cytosol] + Molybdate [cytosol] + Phosphate [cytosol]. Molybdate transport via ABC system (EC 3.6.3.29), encoded by bin_151_peg_135 or bin_151_peg_2069 or bin_151_peg_661 or bin_151_peg_907 or (bin_151_peg_135 and bin_151_peg_907).
- ATP [cytosol] + H2O [cytosol] + Methanesulfonate [extracellular space] → ADP [cytosol] + H+ [cytosol] + Methanesulfonate [cytosol] + Phosphate [cytosol]. Methanesulfonate transport via ABC system, encoded by bin_151_peg_885 and bin_151_peg_886.
- 2 H+ [extracellular space] + Sodium [cytosol] → 2 H+ [cytosol] + Sodium [extracellular space]. Sodium proton antiporter (H:NA is 2), encoded by bin_151_peg_1889.
- ATP [cytosol] + H2O [cytosol] + Nickel [extracellular space] → ADP [cytosol] + H+ [cytosol] + Nickel [cytosol] + Phosphate [cytosol]. Nickel transport via ABC system (EC 3.6.3.24), encoded by bin_151_peg_1500.
- H+ [periplasm] + Octadecanoate (n-C18:0) [periplasm] → H+ [cytosol] + Octadecanoate (n-C18:0) [cytosol]. Octadecanoate transport via proton symport, no gene assigned.
- H+ [periplasm] + Octadecenoate (n-C18:1) [periplasm] → H+ [cytosol] + Octadecenoate (n-C18:1) [cytosol]. Octadecenoate transport via proton symport, no gene assigned.
- ATP [cytosol] + H2O [cytosol] + Phosphate [extracellular space] → ADP [cytosol] + H+ [cytosol] + 2 Phosphate [cytosol]. Phosphate transport via ABC system (EC 3.6.3.27), encoded by bin_151_peg_842 or (bin_151_peg_690 and bin_151_peg_691 and bin_151_peg_692 and bin_151_peg_842).
- H2O [cytosol] + Sodium [cytosol] + Diphosphate [cytosol] → H+ [cytosol] + Sodium [extracellular space] + 2 Phosphate [cytosol]. Inorganic diphosphatase (sodium translocation), encoded by bin_151_peg_2523.
- ATP [cytosol] + H2O [cytosol] + Diphosphate [extracellular space] → ADP [cytosol] + H+ [cytosol] + Phosphate [cytosol] + Diphosphate [cytosol]. Diphosphate transport in via ABC system, encoded by bin_151_peg_842.
- ATP [cytosol] + H2O [cytosol] + Proline-histidine-glutamine tripeptide [extracellular space] → ADP [cytosol] + H+ [cytosol] + Phosphate [cytosol] + Proline-histidine-glutamine tripeptide [cytosol]. Tripeptide Opp3 transport, encoded by bin_151_peg_542.
- ATP [cytosol] + H2O [cytosol] + L-Proline [extracellular space] → ADP [cytosol] + H+ [cytosol] + Phosphate [cytosol] + L-Proline [cytosol]. L-proline transport via ABC system, encoded by bin_151_peg_1322 or bin_151_peg_1438 or bin_151_peg_529 or (bin_151_peg_527 and bin_151_peg_529 and bin_151_peg_918).
- ATP [cytosol] + H2O [cytosol] + Putrescine [extracellular space] → ADP [cytosol] + H+ [cytosol] + Phosphate [cytosol] + Putrescine [cytosol]. Putrescine transport via ABC system (EC 3.6.3.31), encoded by bin_151_peg_2205 or bin_151_peg_886 or bin_151_peg_907.
- H+ [extracellular space] + Riboflavin C17H20N4O6 [extracellular space] → H+ [cytosol] + Riboflavin C17H20N4O6 [cytosol]. Riboflavin transport in via proton symport, encoded by bin_151_peg_659.
- ATP [cytosol] + H2O [cytosol] + L-Rhamnose [extracellular space] → ADP [cytosol] + H+ [cytosol] + Phosphate [cytosol] + L-Rhamnose [cytosol]. L-rhamnose transport (ATP-dependent), encoded by bin_151_peg_1501 and bin_151_peg_1502 and bin_151_peg_3 and bin_151_peg_542.
- ATP [cytosol] + H2O [cytosol] + Serine-glutamine-glycine tripeptide [extracellular space] → ADP [cytosol] + H+ [cytosol] + Phosphate [cytosol] + Serine-glutamine-glycine tripeptide [cytosol]. Tripeptide transport, encoded by bin_151_peg_542.
- ATP [cytosol] + H2O [cytosol] + Iron bound extracellular staphyloferrin B [extracellular space] → ADP [cytosol] + Fe2+ [cytosol] + H+ [cytosol] + Phosphate [cytosol] + Staphyloferrin B [cytosol]. Siderophore Mediated Iron Acquisition: Staphyloferrin A transport via ABC, encoded by bin_151_peg_801.
- ATP [cytosol] + H2O [cytosol] + Iron bound extracellular staphyloferrin A [extracellular space] → ADP [cytosol] + Fe2+ [cytosol] + H+ [cytosol] + Phosphate [cytosol] + Staphyloferrin A [cytosol]. Siderophore Mediated Iron Acquisition: Staphyloferrin B transport via ABC, encoded by bin_151_peg_801.
- ATP [cytosol] + H2O [cytosol] + Staphyloferrin A [cytosol] → ADP [cytosol] + H+ [cytosol] + Phosphate [cytosol] + Staphyloferrin A [extracellular space]. Siderophore Mediated Iron Acquisition: Staphyloferrin A export, encoded by bin_151_peg_801.
- H+ [extracellular space] + Sulfate [extracellular space] → H+ [cytosol] + Sulfate [cytosol]. Sulfate transport in via proton symport, encoded by bin_151_peg_2484 or bin_151_peg_2615.
- ATP [cytosol] + H2O [cytosol] + Spermidine [extracellular space] → ADP [cytosol] + H+ [cytosol] + Phosphate [cytosol] + Spermidine [cytosol]. Spermidine transport via ABC system (EC 3.6.3.31), encoded by bin_151_peg_2205 or bin_151_peg_886.
- ATP [cytosol] + H2O [cytosol] + Sucrose [periplasm] → ADP [cytosol] + H+ [cytosol] + Phosphate [cytosol] + Sucrose [cytosol]. Sucrose ABC transporter (periplasm), encoded by bin_151_peg_2022 and bin_151_peg_475 and bin_151_peg_476.
- Phosphoenolpyruvate [cytosol] + Sucrose [extracellular space] → Pyruvate [cytosol] + Sucrose 6-phosphate [cytosol]. Sucrose transport via PEP:Pyr PTS, encoded by bin_151_peg_469.
- ATP [cytosol] + H2O [cytosol] + Sulfate [extracellular space] → ADP [cytosol] + H+ [cytosol] + Phosphate [cytosol] + Sulfate [cytosol]. Sulfate transport via ABC system (EC 3.6.3.25), encoded by bin_151_peg_2069 or bin_151_peg_661.
- ATP [cytosol] + H2O [cytosol] + Taurine [extracellular space] → ADP [cytosol] + H+ [cytosol] + Phosphate [cytosol] + Taurine [cytosol]. Taurine transport via ABC system (EC 3.6.3.36), encoded by bin_151_peg_1175 or bin_151_peg_1176 or bin_151_peg_1177 or bin_151_peg_877 or (bin_151_peg_885 and bin_151_peg_886).
- ATP [cytosol] + H2O [cytosol] + Trehalose [extracellular space] → ADP [cytosol] + H+ [cytosol] + Phosphate [cytosol] + Trehalose [cytosol]. Trehalose  transport via ABC system, encoded by bin_151_peg_1625 or (bin_151_peg_2022 and bin_151_peg_757).
- H+ [extracellular space] + L-Tryptophan [extracellular space] → H+ [cytosol] + L-Tryptophan [cytosol]. L tryptophan reversible transport via proton symport, encoded by bin_151_peg_761.
- ATP [cytosol] + H2O [cytosol] + Thiosulfate [extracellular space] → ADP [cytosol] + H+ [cytosol] + Phosphate [cytosol] + Thiosulfate [cytosol]. Thiosulfate transport via ABC system (EC 3.6.3.25), encoded by bin_151_peg_2069.
- H+ [periplasm] + Tetradecanoate (n-C14:0) [periplasm] → H+ [cytosol] + Tetradecanoate (n-C14:0) [cytosol]. Tetradecanoate transport via proton symport, no gene assigned.
- H+ [extracellular space] + Uracil [extracellular space] → H+ [cytosol] + Uracil [cytosol]. Uracil transport in via proton symport, encoded by bin_151_peg_2643 or bin_151_peg_703.
- ATP [cytosol] + H2O [cytosol] + L-Valine [extracellular space] → ADP [cytosol] + H+ [cytosol] + Phosphate [cytosol] + L-Valine [cytosol]. L-valine transport via ABC system, encoded by bin_151_peg_1438 or (bin_151_peg_1646 and bin_151_peg_2767).
- H+ [extracellular space] + Xanthine [extracellular space] → H+ [cytosol] + Xanthine [cytosol]. Xanthine transport in via proton symport, encoded by bin_151_peg_1276.
- ATP [cytosol] + H2O [cytosol] + D-Xylose [extracellular space] → ADP [cytosol] + H+ [cytosol] + Phosphate [cytosol] + D-Xylose [cytosol]. D-xylose transport via ABC system, encoded by (bin_151_peg_2119 and bin_151_peg_2146) or (bin_151_peg_1501 and bin_151_peg_1502 and bin_151_peg_2128 and bin_151_peg_2129).
- ATP [cytosol] + H2O [cytosol] + Zinc [extracellular space] → ADP [cytosol] + H+ [cytosol] + Phosphate [cytosol] + Zinc [cytosol]. Zinc transport via ABC system (EC 3.6.3.5), encoded by bin_151_peg_1500 or bin_151_peg_2032 or (bin_151_peg_396 and bin_151_peg_397 and bin_151_peg_5).
- R Acetoin [extracellular space] + ATP [cytosol] + H2O [cytosol] → R Acetoin [cytosol] + ADP [cytosol] + H+ [cytosol] + Phosphate [cytosol]. Acetoin transport via ABC system, encoded by bin_151_peg_679 or (bin_151_peg_1390 and bin_151_peg_679).
- R Acetoin [cytosol] + ATP [cytosol] + H2O [cytosol] → R Acetoin [extracellular space] + ADP [cytosol] + H+ [cytosol] + Phosphate [cytosol]. Acetoin efflux  via ABC system, encoded by bin_151_peg_1390 and bin_151_peg_679.
- ATP [cytosol] + Choline [extracellular space] + H2O [cytosol] → ADP [cytosol] + Choline [cytosol] + H+ [cytosol] + Phosphate [cytosol]. Choline transport via ABC system, encoded by bin_151_peg_1260 or bin_151_peg_1322.
- ATP [cytosol] + Choline [cytosol] + H2O [cytosol] → ADP [cytosol] + Choline [extracellular space] + H+ [cytosol] + Phosphate [cytosol]. T00114b, no gene assigned.
- ATP [cytosol] + Copper [extracellular space] + H2O [cytosol] → ADP [cytosol] + Copper [cytosol] + H+ [cytosol] + Phosphate [cytosol]. Copper transport via ABC system (EC 3.6.3.4), encoded by bin_151_peg_2650.
- ATP [cytosol] + Copper [cytosol] + H2O [cytosol] → ADP [cytosol] + Copper [extracellular space] + H+ [cytosol] + Phosphate [cytosol]. Copper export via ATPase (EC 3.6.3.4), encoded by bin_151_peg_1436 or bin_151_peg_2650.
- L-Lactate [extracellular space] ⇌ L-Lactate [cytosol]. LACLt2, encoded by bin_151_peg_1164.
- 2 H+ [extracellular space] + L-Lactate [cytosol] + L-Malate [extracellular space] + Sodium [cytosol] → 2 H+ [cytosol] + L-Lactate [extracellular space] + L-Malate [cytosol] + Sodium [extracellular space]. Malate HNa lactate antiporter, encoded by bin_151_peg_2017 or bin_151_peg_2786.
- ATP [cytosol] + H2O [cytosol] + D-Ribose [extracellular space] → ADP [cytosol] + H+ [cytosol] + Phosphate [cytosol] + D-Ribose [cytosol]. D-ribose transport via ABC system (EC 3.6.3.17), encoded by bin_151_peg_374 or bin_151_peg_756 or (bin_151_peg_1497 and bin_151_peg_2146) or (bin_151_peg_2022 and bin_151_peg_757) or (bin_151_peg_2118 and bin_151_peg_2146) or (bin_151_peg_1581 and bin_151_peg_2118 and bin_151_peg_2146) or (bin_151_peg_1497 and bin_151_peg_1498 and bin_151_peg_1581 and bin_151_peg_2146).
- ATP [cytosol] + H2O [cytosol] + D-Ribose [cytosol] → ADP [cytosol] + H+ [cytosol] + Phosphate [cytosol] + D-Ribose [extracellular space]. D ribose transport out via ABC system, encoded by bin_151_peg_1497 and bin_151_peg_1498 and bin_151_peg_1581 and bin_151_peg_2146.
Boundary reactions, extracellular space, both ways: Methanethiol; Coenzyme A.
Boundary reactions, cytosol, both ways: Diacetyl; Hydrogen.
Boundary reactions, cytosol, leaves the system: Staphyloferrin B.
Boundary reactions, extracellular space, leaves the system: Trithionate.

Genes: bin_151_peg_467, bin_151_peg_679, bin_151_peg_1390, bin_151_peg_1438, bin_151_peg_1646, bin_151_peg_2767, bin_151_peg_1322, bin_151_peg_1224, bin_151_peg_2187, bin_151_peg_2032, bin_151_peg_2314, bin_151_peg_2315, bin_151_peg_936, bin_151_peg_937, bin_151_peg_938, bin_151_peg_1843, bin_151_peg_1844, bin_151_peg_1260, bin_151_peg_1500, bin_151_peg_504, bin_151_peg_505, bin_151_peg_506, bin_151_peg_1241, bin_151_peg_2650, bin_151_peg_1436, bin_151_peg_981, bin_151_peg_1189, bin_151_peg_543, bin_151_peg_765, bin_151_peg_1494, bin_151_peg_2102, bin_151_peg_801, bin_151_peg_2205, bin_151_peg_2541, bin_151_peg_800, bin_151_peg_392, bin_151_peg_1625, bin_151_peg_756, bin_151_peg_2022, bin_151_peg_757, bin_151_peg_529, bin_151_peg_527, bin_151_peg_918, bin_151_peg_2272, bin_151_peg_1190, bin_151_peg_117, bin_151_peg_876, bin_151_peg_2467, bin_151_peg_1238, bin_151_peg_200, bin_151_peg_1164, bin_151_peg_885, bin_151_peg_886, bin_151_peg_2017, bin_151_peg_2786, bin_151_peg_2486, bin_151_peg_2487, bin_151_peg_2459, bin_151_peg_943, bin_151_peg_396, bin_151_peg_397, bin_151_peg_5, bin_151_peg_135, bin_151_peg_2069, bin_151_peg_661, bin_151_peg_907, bin_151_peg_1889, bin_151_peg_842, bin_151_peg_690, bin_151_peg_691, bin_151_peg_692, bin_151_peg_2523, bin_151_peg_542, bin_151_peg_659, bin_151_peg_374, bin_151_peg_1497, bin_151_peg_2146, bin_151_peg_2118, bin_151_peg_1581, bin_151_peg_1498, bin_151_peg_1501, bin_151_peg_1502, bin_151_peg_3, bin_151_peg_2484, bin_151_peg_2615, bin_151_peg_475, bin_151_peg_476, bin_151_peg_469, bin_151_peg_1175, bin_151_peg_1176, bin_151_peg_1177, bin_151_peg_877, bin_151_peg_761, bin_151_peg_2643, bin_151_peg_703, bin_151_peg_1276, bin_151_peg_2119, bin_151_peg_2128, bin_151_peg_2129

Subsystem: Transport